One subsystem of AGORA2 Staphylococcus aureus subsp aureus VRS10, a genome-scale metabolic model of Staphylococcus aureus subsp aureus VRS10, version 2.01: 9 reactions and 14 genes.

reaction | equation | compartment | EC | gene rule | PMID
Acetyl Coenzyme A C-Acetyltransferase | 2 Acetyl-CoA <-> Acetoacetyl-CoA + CoA | cytosol | 2.3.1.9 | (MQS_RS08235 or MQS_RS06600 or MQS_RS07200) or (MQS_RS07200 or MQS_RS08235) | -
anthranilate synthase | chorismate + L-glutamine -> anthranilate + L-glutamate + H+ + Pyruvate | cytosol | 4.1.3.27 | 1116223.3.1260_1.peg or 1116223.3.1261_2.peg | -
anthranilate phosphoribosyltransferase | anthranilate + 5-Phospho-alpha-D-ribose 1-diphosphate -> Diphosphate + N-(5-Phospho-D-ribosyl)anthranilate | cytosol | 2.4.2.18 | 1116223.3.1262_5.peg | -
phosphoribosylanthranilate isomerase | N-(5-Phospho-D-ribosyl)anthranilate <-> 1-(2-Carboxyphenylamino)-1-deoxy-D-ribulose 5-phosphate | cytosol | 5.3.1.24 | 1116223.3.1264_6.peg | -
indole-3-glycerol-phosphate synthase | 1-(2-Carboxyphenylamino)-1-deoxy-D-ribulose 5-phosphate + H+ -> C-(3-Indolyl)-glycerol 3-phosphate + CO2 + H2O | cytosol | 4.1.1.48 | 1116223.3.1263_9.peg | -
tryptophan synthase (indoleglycerol phosphate) | C-(3-Indolyl)-glycerol 3-phosphate + L-serine -> Glyceraldehyde 3-phosphate + H2O + L-tryptophan | cytosol | 4.2.1.20 | 1116223.3.1265_11.peg or 1116223.3.1266_10.peg | -
(1S,2R)-1-C-(indol-3-yl)glycerol 3-phosphate | C-(3-Indolyl)-glycerol 3-phosphate <-> Glyceraldehyde 3-phosphate + Indole | cytosol | 4.2.1.20 | MQS_RS11855 and MQS_RS11860 | -
tryptophan synthase (indole) | Indole + L-serine -> H2O + L-tryptophan | cytosol | 4.2.1.122, 4.2.1.20 | MQS_RS11855 and MQS_RS11860 | -
anthranilate synthase 2 | chorismate + Ammonium -> anthranilate + H2O + H+ + Pyruvate | cytosol | 4.1.3.27 | MQS_RS11830 and MQS_RS11835 | -

Genes: MQS_RS08235, MQS_RS06600, MQS_RS07200, 1116223.3.1262_5.peg, 1116223.3.1260_1.peg, 1116223.3.1261_2.peg, MQS_RS11830, MQS_RS11835, 1116223.3.1263_9.peg, 1116223.3.1264_6.peg, 1116223.3.1265_11.peg, 1116223.3.1266_10.peg, MQS_RS11855, MQS_RS11860

Subsystem: Tryptophan metabolism